Path2Models BMID000000141494: Caprolactam degradation
Organism: Geobacillus thermodenitrificans (strain NG80-2)
3 reactions and 5 genes.
The model assigns no subsystems; reactions are grouped by the KEGG pathway of their KEGG reaction, so a group may be only a fragment of its pathway. Arrows are two-way because the pipeline did not curate directions.

1. (S)-3-hydroxyacyl-CoA:NAD+ oxidoreductase (MNXR60328_i), EC 1.1.1.157, 1.1.1.35
   H(+) + NADH(2-) + 3-oxoadipyl-CoA(5-) ⇌ 3-hydroxyadipyl-CoA + NAD(+)  (intracellular)
   Genes: GTNG_1174 or GTNG_1921 or GTNG_3340 or MetaCyc_GIXT_1243_MONOMER

2. (3S)-3-hydroxyacyl-CoA hydro-lyase (MNXR60329_i), EC 4.2.1.17
   H2O + 2,3-didehydroadipoyl-CoA ⇌ 3-hydroxyadipyl-CoA  (intracellular)

3. R06943 (MNXR60330_i), EC 1.3.99.-
   FAD + cis-3,4-dehydroadipyl-CoA ⇌ FADH2 + 2,3-didehydroadipoyl-CoA  (intracellular)
   Genes: GTNG_0178

Genes: GTNG_1174, GTNG_1921, GTNG_3340, MetaCyc_GIXT_1243_MONOMER, GTNG_0178